One subsystem of Lactobacillus kunkeei strain LAdo (Tjmoutinho/Lactobacillus), a genome-scale metabolic model of Apilactobacillus kunkeei: 4 reactions and 5 genes.
The model file names no subsystems; reactions are grouped by the subsystem or pathway that their identifiers have in BiGG, VMH, KEGG or MetaCyc, so a group may be only a fragment of its pathway.

reaction | equation | compartment | EC | gene rule | PMID
D-xylose aldose-ketose-isomerase | Xylose <-> D-Lyxulose | cytosol | 5.3.1.5 | 148814_._14_._peg_._105 | -
UTP:alpha-D-glucose-1-phosphate uridylyltransferase | UTP + Glucose-1-phosphate <-> PPi + UDP-glucose | cytosol | 2.7.7.9 | 148814_._14_._peg_._348 | -
L-Arabitol:NADP+ 1-oxidoreductase | NADP + L-Lyxitol <-> NADPH + H+ + L-Arabinose | cytosol | 1.1.1.21 | 148814_._14_._peg_._1085 or 148814_._14_._peg_._138 | -
L-xylulose 1-phosphate glycolaldehyde-lyase (glycerone-phosphate-forming) | L-Xylulose 1-phosphate <-> Glycerone-phosphate + Glycolaldehyde | cytosol | 4.1.2.19 | 148814_._14_._peg_._148 | -

Subsystem: Pentose and glucuronate interconversions